A KEGG organism pathway
Organism: Pseudoalteromonas distincta (Prokaryotes > Bacteria > other Gammaproteobacteria > Pseudoalteromonas)
Genes are placed on KEGG's reference pathway by orthology. The organism may not use every step.

Reaction sequence 1
(1) Nitrate => Nitrite. Nitrite + Acceptor + H2O <=> Nitrate + Reduced acceptor (R00798, EC 1.7.99.-). Catalysed by assimilatory nitrate reductase catalytic subunit: FFU37_08100.
(2) Nitrite => Ammonia. Ammonia + 3 NAD+ + 2 H2O <=> Nitrite + 3 NADH + 3 H+ (R00787, EC 1.7.1.15). Catalysed by nitrite reductase (NADH) large subunit: nirB (FFU37_08010), FFU37_08105; nitrite reductase (NADH) small subunit: nirD (FFU37_08015).

This pathway is Nitrogen cycle - Pseudoalteromonas distincta.
KEGG pathway pdv01310
Class: Pathway map
